# Biosynthesis of secondary metabolites - Enterococcus montenegrensis (part 1 of 2)
KEGG pathway ems01110
Organism: Enterococcus montenegrensis (Prokaryotes > Bacteria > Bacilli > Enterococcus)
The steps and any description are KEGG's general ones. This genome's genes are matched to them by orthology.
Only part of this genome's gene assignments is listed here.
Class: Pathway map

Valine/isoleucine biosynthesis, pyruvate => valine / 2-oxobutanoate => isoleucine (module M00019, complete in this genome)
Step 1: Pyruvate <=> (S)-2-Acetolactate. (S)-2-Acetolactate + CO2 <=> 2 Pyruvate (R00226, EC 2.2.1.6). Catalysed by acetolactate synthase I/II/III large subunit: alsS (P3T75_06540), ilvB (P3T75_08070); acetolactate synthase I/III small subunit: ilvN (P3T75_08065).
Step 2: (S)-2-Acetolactate <=> 3-Hydroxy-3-methyl-2-oxobutanoic acid (R05071, EC 1.1.1.86). Catalysed by ketol-acid reductoisomerase: ilvC (P3T75_08060).
Step 3: 3-Hydroxy-3-methyl-2-oxobutanoic acid <=> (R)-2,3-Dihydroxy-3-methylbutanoate. (R)-2,3-Dihydroxy-3-methylbutanoate + NADP+ <=> 3-Hydroxy-3-methyl-2-oxobutanoic acid + NADPH + H+ (R04440, EC 1.1.1.86). Catalysed by ketol-acid reductoisomerase: ilvC.
- Alternative to steps 2-3: (S)-2-Acetolactate => (R)-2,3-Dihydroxy-3-methylbutanoate. (R)-2,3-Dihydroxy-3-methylbutanoate + NADP+ <=> (S)-2-Acetolactate + NADPH + H+ (R04439, EC 1.1.1.86). Catalysed by ketol-acid reductoisomerase: ilvC.
Step 4: (R)-2,3-Dihydroxy-3-methylbutanoate <=> 3-Methyl-2-oxobutanoic acid. (R)-2,3-Dihydroxy-3-methylbutanoate <=> 3-Methyl-2-oxobutanoic acid + H2O (R04441, EC 4.2.1.9). Catalysed by dihydroxy-acid dehydratase: ilvD (P3T75_08075).
Step 5: 3-Methyl-2-oxobutanoic acid <=> L-Valine. L-Valine + 2-Oxoglutarate <=> 3-Methyl-2-oxobutanoic acid + L-Glutamate (R01214, EC 2.6.1.42). Catalysed by branched-chain amino acid aminotransferase: P3T75_04230.
Step 6: New starting compound: 2-Oxobutanoate <=> (S)-2-Aceto-2-hydroxybutanoate. Pyruvate + 2-Oxobutanoate <=> (S)-2-Aceto-2-hydroxybutanoate + CO2 (R08648, EC 2.2.1.6). Catalysed by acetolactate synthase I/II/III large subunit: alsS, ilvB; acetolactate synthase I/III small subunit: ilvN.
Step 7: (S)-2-Aceto-2-hydroxybutanoate <=> (R)-3-Hydroxy-3-methyl-2-oxopentanoate (R05069, EC 1.1.1.86). Catalysed by ketol-acid reductoisomerase: ilvC.
Step 8: (R)-3-Hydroxy-3-methyl-2-oxopentanoate <=> (R)-2,3-Dihydroxy-3-methylpentanoate. (R)-2,3-Dihydroxy-3-methylpentanoate + NADP+ <=> (R)-3-Hydroxy-3-methyl-2-oxopentanoate + NADPH + H+ (R05068, EC 1.1.1.86). Catalysed by ketol-acid reductoisomerase: ilvC.
Step 9: (R)-2,3-Dihydroxy-3-methylpentanoate <=> (S)-3-Methyl-2-oxopentanoic acid. (R)-2,3-Dihydroxy-3-methylpentanoate <=> (S)-3-Methyl-2-oxopentanoic acid + H2O (R05070, EC 4.2.1.9). Catalysed by dihydroxy-acid dehydratase: ilvD.
Step 10: (S)-3-Methyl-2-oxopentanoic acid <=> L-Isoleucine. L-Isoleucine + 2-Oxoglutarate <=> (S)-3-Methyl-2-oxopentanoic acid + L-Glutamate (R02199, EC 2.6.1.42). Catalysed by branched-chain amino acid aminotransferase: P3T75_04230.

Threonine biosynthesis, aspartate => homoserine => threonine (module M00018, complete in this genome)
Step 1: L-Aspartate <=> 4-Phospho-L-aspartate. ATP + L-Aspartate <=> ADP + 4-Phospho-L-aspartate (R00480, EC 2.7.2.4). Catalysed by aspartate kinase: P3T75_09960.
Step 2: 4-Phospho-L-aspartate <=> L-Aspartate 4-semialdehyde. L-Aspartate 4-semialdehyde + Orthophosphate + NADP+ <=> 4-Phospho-L-aspartate + NADPH + H+ (R02291, EC 1.2.1.11). Catalysed by aspartate-semialdehyde dehydrogenase: P3T75_10295.
Step 3: L-Aspartate 4-semialdehyde <=> L-Homoserine. L-Homoserine + NAD+ <=> L-Aspartate 4-semialdehyde + NADH + H+ (R01773, EC 1.1.1.3). Catalysed by homoserine dehydrogenase: P3T75_08685. Alternatively: L-Homoserine + NADP+ <=> L-Aspartate 4-semialdehyde + NADPH + H+ (R01775, EC 1.1.1.3). Catalysed by homoserine dehydrogenase: P3T75_08685.
Step 4: L-Homoserine <=> O-Phospho-L-homoserine. ATP + L-Homoserine <=> ADP + O-Phospho-L-homoserine (R01771, EC 2.7.1.39). Catalysed by homoserine kinase: thrB (P3T75_08675).
Step 5: O-Phospho-L-homoserine <=> L-Threonine. O-Phospho-L-homoserine + H2O <=> L-Threonine + Orthophosphate (R01466, EC 4.2.3.1). Catalysed by threonine synthase: thrC (P3T75_08680).

Leucine biosynthesis, 2-oxoisovalerate => 2-oxoisocaproate (module M00432, complete in this genome)
Step 1: 3-Methyl-2-oxobutanoic acid + Acetyl-CoA <=> alpha-Isopropylmalate. alpha-Isopropylmalate + CoA <=> Acetyl-CoA + 3-Methyl-2-oxobutanoic acid + H2O (R01213, EC 2.3.3.13). Catalysed by 2-isopropylmalate synthase: P3T75_02345.
Step 2: alpha-Isopropylmalate <=> (2R,3S)-3-Isopropylmalate. alpha-Isopropylmalate <=> 2-Isopropylmaleate + H2O (R03968, EC 4.2.1.33). Catalysed by 3-isopropylmalate/(R)-2-methylmalate dehydratase large subunit: leuC (P3T75_02355); 3-isopropylmalate/(R)-2-methylmalate dehydratase small subunit: leuD (P3T75_02360). Then: (2R,3S)-3-Isopropylmalate <=> 2-Isopropylmaleate + H2O (R04001, EC 4.2.1.33). Catalysed by 3-isopropylmalate/(R)-2-methylmalate dehydratase large subunit: leuC; 3-isopropylmalate/(R)-2-methylmalate dehydratase small subunit: leuD.
Step 3: (2R,3S)-3-Isopropylmalate => 4-Methyl-2-oxopentanoate. (2R,3S)-3-Isopropylmalate + NAD+ <=> (2S)-2-Isopropyl-3-oxosuccinate + NADH + H+ (R04426, EC 1.1.1.85). Catalysed by 3-isopropylmalate dehydrogenase: leuB (P3T75_02350). Then: 4-Methyl-2-oxopentanoate + CO2 <=> (2S)-2-Isopropyl-3-oxosuccinate (R01652). Non-enzymatic.

C10-C20 isoprenoid biosynthesis, bacteria (module M00364, complete in this genome)
Step 1: Dimethylallyl diphosphate + Isopentenyl diphosphate <=> Geranyl diphosphate. Dimethylallyl diphosphate + Isopentenyl diphosphate <=> Diphosphate + Geranyl diphosphate (R01658, EC 2.5.1.1). Catalysed by geranylgeranyl diphosphate synthase, type II: P3T75_09120.
Step 2: Geranyl diphosphate + Isopentenyl diphosphate <=> trans,trans-Farnesyl diphosphate. Geranyl diphosphate + Isopentenyl diphosphate <=> Diphosphate + trans,trans-Farnesyl diphosphate (R02003, EC 2.5.1.10). Catalysed by geranylgeranyl diphosphate synthase, type II: P3T75_09120.
Step 3: trans,trans-Farnesyl diphosphate + Isopentenyl diphosphate <=> Geranylgeranyl diphosphate. trans,trans-Farnesyl diphosphate + Isopentenyl diphosphate <=> Diphosphate + Geranylgeranyl diphosphate (R02061, EC 2.5.1.29). Catalysed by geranylgeranyl diphosphate synthase, type II: P3T75_09120.

Cysteine biosynthesis, serine => cysteine (module M00021, complete in this genome)
Step 1: L-Serine <=> O-Acetyl-L-serine. L-Serine + Acetyl-CoA <=> O-Acetyl-L-serine + CoA (R00586, EC 2.3.1.30). Catalysed by serine O-acetyltransferase: cysE (P3T75_12940).
Step 2: O-Acetyl-L-serine + Hydrogen sulfide <=> L-Cysteine. O-Acetyl-L-serine + Hydrogen sulfide <=> L-Cysteine + Acetate (R00897, EC 2.5.1.47). Catalysed by cysteine synthase: P3T75_02465, cysK (P3T75_06635).

Histidine biosynthesis, PRPP => histidine (module M00026, partly present)
Step 1: 5-Phospho-alpha-D-ribose 1-diphosphate <=> 1-(5-Phospho-D-ribosyl)-ATP. Reaction R01071.
Step 2: 1-(5-Phospho-D-ribosyl)-ATP <=> Phosphoribosyl-AMP. 1-(5-Phospho-D-ribosyl)-ATP + H2O <=> Phosphoribosyl-AMP + Diphosphate (R04035, EC 3.6.1.31). Catalysed by phosphoribosyl-AMP cyclohydrolase / phosphoribosyl-ATP pyrophosphohydrolase: hisIE (P3T75_00840).
Step 3: Phosphoribosyl-AMP <=> 5-(5-Phospho-D-ribosylaminoformimino)-1-(5-phosphoribosyl)-imidazole-4-carboxamide. Phosphoribosyl-AMP + H2O <=> 5-(5-Phospho-D-ribosylaminoformimino)-1-(5-phosphoribosyl)-imidazole-4-carboxamide (R04037, EC 3.5.4.19). Catalysed by phosphoribosyl-AMP cyclohydrolase / phosphoribosyl-ATP pyrophosphohydrolase: hisIE.
Step 4: 5-(5-Phospho-D-ribosylaminoformimino)-1-(5-phosphoribosyl)-imidazole-4-carboxamide <=> N-(5'-Phospho-D-1'-ribulosylformimino)-5-amino-1-(5''-phospho-D-ribosyl)-4-imidazolecarboxamide (R04640, EC 5.3.1.16). Catalysed by phosphoribosylformimino-5-aminoimidazole carboxamide ribotide isomerase: hisA (P3T75_00830).
Step 5: N-(5'-Phospho-D-1'-ribulosylformimino)-5-amino-1-(5''-phospho-D-ribosyl)-4-imidazolecarboxamide <=> D-erythro-1-(Imidazol-4-yl)glycerol 3-phosphate. N-(5'-Phospho-D-1'-ribulosylformimino)-5-amino-1-(5''-phospho-D-ribosyl)-4-imidazolecarboxamide + L-Glutamine <=> D-erythro-1-(Imidazol-4-yl)glycerol 3-phosphate + 1-(5'-Phosphoribosyl)-5-amino-4-imidazolecarboxamide + L-Glutamate (R04558, EC 4.3.2.10). Catalysed by imidazole glycerol-phosphate synthase subunit HisF: hisF (P3T75_00835); imidazole glycerol-phosphate synthase subunit HisH: hisH (P3T75_00825).
Step 6: D-erythro-1-(Imidazol-4-yl)glycerol 3-phosphate <=> 3-(Imidazol-4-yl)-2-oxopropyl phosphate. D-erythro-1-(Imidazol-4-yl)glycerol 3-phosphate <=> 3-(Imidazol-4-yl)-2-oxopropyl phosphate + H2O (R03457, EC 4.2.1.19). Catalysed by imidazoleglycerol-phosphate dehydratase: hisB (P3T75_00820).
Step 7: 3-(Imidazol-4-yl)-2-oxopropyl phosphate <=> L-Histidinol phosphate. L-Histidinol phosphate + 2-Oxoglutarate <=> 3-(Imidazol-4-yl)-2-oxopropyl phosphate + L-Glutamate (R03243, EC 2.6.1.9). Catalysed by histidinol-phosphate aminotransferase: hisC (P3T75_00815).
Step 8: L-Histidinol phosphate <=> L-Histidinol. L-Histidinol phosphate + H2O <=> L-Histidinol + Orthophosphate (R03013, EC 3.1.3.15). Catalysed by histidinol-phosphatase (PHP family): P3T75_00845, P3T75_02665.
Step 9: L-Histidinol <=> L-Histidinal. L-Histidinol + NAD+ <=> L-Histidinal + NADH + H+ (R03012, EC 1.1.1.23). Catalysed by histidinol dehydrogenase: hisD (P3T75_00810).
Step 10: L-Histidinal <=> L-Histidine. L-Histidinal + H2O + NAD+ <=> L-Histidine + NADH + H+ (R01163, EC 1.1.1.23). Catalysed by histidinol dehydrogenase: hisD.

Lysine biosynthesis, DAP aminotransferase pathway, aspartate => lysine (module M00527, partly present)
Step 1: L-Aspartate <=> 4-Phospho-L-aspartate. Reaction R00480 (P3T75_09960), as in step 1 of module M00018.
Step 2: 4-Phospho-L-aspartate <=> L-Aspartate 4-semialdehyde. Reaction R02291 (P3T75_10295), as in step 2 of module M00018.
Step 3: L-Aspartate 4-semialdehyde <=> (2S,4S)-4-Hydroxy-2,3,4,5-tetrahydrodipicolinate. L-Aspartate 4-semialdehyde + Pyruvate <=> (2S,4S)-4-Hydroxy-2,3,4,5-tetrahydrodipicolinate + H2O (R10147, EC 4.3.3.7). Catalysed by 4-hydroxy-tetrahydrodipicolinate synthase: dapA (P3T75_10205).
Step 4: (2S,4S)-4-Hydroxy-2,3,4,5-tetrahydrodipicolinate <=> 2,3,4,5-Tetrahydrodipicolinate. 2,3,4,5-Tetrahydrodipicolinate + NAD+ + H2O <=> (2S,4S)-4-Hydroxy-2,3,4,5-tetrahydrodipicolinate + NADH + H+ (R04198, EC 1.17.1.8). Catalysed by 4-hydroxy-tetrahydrodipicolinate reductase: dapB (P3T75_10210). Alternatively: 2,3,4,5-Tetrahydrodipicolinate + NADP+ + H2O <=> (2S,4S)-4-Hydroxy-2,3,4,5-tetrahydrodipicolinate + NADPH + H+ (R04199, EC 1.17.1.8). Catalysed by 4-hydroxy-tetrahydrodipicolinate reductase: dapB.
Step 5: 2,3,4,5-Tetrahydrodipicolinate <=> LL-2,6-Diaminoheptanedioate. Reaction R07613.
Step 6: LL-2,6-Diaminoheptanedioate <=> meso-2,6-Diaminoheptanedioate (R02735, EC 5.1.1.7). Catalysed by diaminopimelate epimerase: dapF (P3T75_10190).
Step 7: meso-2,6-Diaminoheptanedioate <=> L-Lysine. meso-2,6-Diaminoheptanedioate <=> L-Lysine + CO2 (R00451, EC 4.1.1.20). Catalysed by diaminopimelate decarboxylase: lysA (P3T75_10195).

Shikimate pathway, phosphoenolpyruvate + erythrose-4P => chorismate (module M00022, partly present)
Step 1: Phosphoenolpyruvate + D-Erythrose 4-phosphate <=> 2-Dehydro-3-deoxy-D-arabino-heptonate 7-phosphate. Phosphoenolpyruvate + D-Erythrose 4-phosphate + H2O <=> 2-Dehydro-3-deoxy-D-arabino-heptonate 7-phosphate + Orthophosphate (R01826, EC 2.5.1.54). Catalysed by 3-deoxy-7-phosphoheptulonate synthase: P3T75_10420; 3-deoxy-7-phosphoheptulonate synthase: aroF (P3T75_06870).
Step 2: 2-Dehydro-3-deoxy-D-arabino-heptonate 7-phosphate <=> 3-Dehydroquinate. 2-Dehydro-3-deoxy-D-arabino-heptonate 7-phosphate <=> 3-Dehydroquinate + Orthophosphate (R03083, EC 4.2.3.4). Catalysed by 3-dehydroquinate synthase: aroB (P3T75_06875).
Step 3: 3-Dehydroquinate <=> 3-Dehydroshikimate. 3-Dehydroquinate <=> 3-Dehydroshikimate + H2O (R03084, EC 4.2.1.10). Catalysed by 3-dehydroquinate dehydratase I: aroD (P3T75_04885).
Step 4: 3-Dehydroshikimate <=> Shikimate. Reaction R02413.
Step 5: Shikimate <=> Shikimate 3-phosphate. ATP + Shikimate <=> ADP + Shikimate 3-phosphate (R02412, EC 2.7.1.71). Catalysed by shikimate kinase: P3T75_06895.
Step 6: Shikimate 3-phosphate <=> 5-O-(1-Carboxyvinyl)-3-phosphoshikimate. Phosphoenolpyruvate + Shikimate 3-phosphate <=> Orthophosphate + 5-O-(1-Carboxyvinyl)-3-phosphoshikimate (R03460, EC 2.5.1.19). Catalysed by 3-phosphoshikimate 1-carboxyvinyltransferase: aroA (P3T75_06890).
Step 7: 5-O-(1-Carboxyvinyl)-3-phosphoshikimate <=> Chorismate. 5-O-(1-Carboxyvinyl)-3-phosphoshikimate <=> Chorismate + Orthophosphate (R01714, EC 4.2.3.5). Catalysed by chorismate synthase: aroC (P3T75_06880).

C5 isoprenoid biosynthesis, mevalonate pathway (module M00095, partly present)
Step 1: Acetyl-CoA <=> Acetoacetyl-CoA. Reaction R00238.
Step 2: Acetoacetyl-CoA + Acetyl-CoA <=> (S)-3-Hydroxy-3-methylglutaryl-CoA. (S)-3-Hydroxy-3-methylglutaryl-CoA + CoA <=> Acetyl-CoA + H2O + Acetoacetyl-CoA (R01978, EC 2.3.3.10). Catalysed by hydroxymethylglutaryl-CoA synthase: P3T75_05190.
Step 3: (S)-3-Hydroxy-3-methylglutaryl-CoA <=> (R)-Mevalonate. Reaction R02082.
Step 4: (R)-Mevalonate <=> (R)-5-Phosphomevalonate. ATP + (R)-Mevalonate <=> ADP + (R)-5-Phosphomevalonate (R02245, EC 2.7.1.36). Catalysed by mevalonate kinase: mvk (P3T75_02315).
Step 5: (R)-5-Phosphomevalonate <=> (R)-5-Diphosphomevalonate. ATP + (R)-5-Phosphomevalonate <=> ADP + (R)-5-Diphosphomevalonate (R03245, EC 2.7.4.2). Catalysed by phosphomevalonate kinase: P3T75_02305.
Step 6: (R)-5-Diphosphomevalonate <=> Isopentenyl diphosphate. ATP + (R)-5-Diphosphomevalonate <=> ADP + Orthophosphate + Isopentenyl diphosphate + CO2 (R01121, EC 4.1.1.33). Catalysed by diphosphomevalonate decarboxylase: mvaD (P3T75_02310).
Step 7: Isopentenyl diphosphate <=> Dimethylallyl diphosphate (R01123, EC 5.3.3.2). Catalysed by isopentenyl-diphosphate Delta-isomerase: fni (P3T75_02300).

Ornithine-ammonia cycle (module M00978, partly present)
Step 1: Ammonia <=> L-Glutamine. ATP + L-Glutamate + Ammonia <=> ADP + Orthophosphate + L-Glutamine (R00253, EC 6.3.1.2). Catalysed by glutamine synthetase: glnA (P3T75_09820).
Step 2: L-Glutamine <=> Carbamoyl phosphate. 2 ATP + L-Glutamine + HCO3- + H2O <=> 2 ADP + Orthophosphate + L-Glutamate + Carbamoyl phosphate (R00575, EC 6.3.5.5). Catalysed by carbamoyl-phosphate synthase large subunit: carB (P3T75_06795); carbamoyl-phosphate synthase small subunit: P3T75_06790.
Step 3: Carbamoyl phosphate <=> L-Citrulline. Carbamoyl phosphate + L-Ornithine <=> Orthophosphate + L-Citrulline (R01398, EC 2.1.3.3). Catalysed by ornithine carbamoyltransferase: argF (P3T75_07885).
Step 4: L-Citrulline <=> N-(L-Arginino)succinate. ATP + L-Citrulline + L-Aspartate <=> AMP + Diphosphate + N-(L-Arginino)succinate (R01954, EC 6.3.4.5). Catalysed by argininosuccinate synthase: P3T75_00600.
Step 5: N-(L-Arginino)succinate <=> L-Arginine. N-(L-Arginino)succinate <=> Fumarate + L-Arginine (R01086, EC 4.3.2.1). Catalysed by argininosuccinate lyase: argH (P3T75_00595).
Step 6: L-Arginine <=> CO2 + Ammonia. Reaction R13308.

Trehalose biosynthesis, D-glucose-1P => trehalose (module M00565, partly present)
Step 1: D-Glucose 1-phosphate <=> ADP-glucose. ATP + D-Glucose 1-phosphate <=> Diphosphate + ADP-glucose (R00948, EC 2.7.7.27). Catalysed by glucose-1-phosphate adenylyltransferase: P3T75_05540, glgD (P3T75_05545).
Step 2: ADP-glucose <=> Amylose. ADP-glucose + Amylose <=> ADP + Amylose (R02421, EC 2.4.1.21). Catalysed by starch synthase: glgA (P3T75_05550).
Step 3: Amylose <=> Starch (R02110, EC 2.4.1.18). Catalysed by 1,4-alpha-glucan branching enzyme: glgB (P3T75_05535).
Step 4: Starch <=> Maltodextrin. Reaction R11261.
Step 5: Maltodextrin <=> 1-alpha-D-[(1->4)-alpha-D-Glucosyl](n-1)-alpha-D-glucopyranoside. Reaction R01824.
Step 6: 1-alpha-D-[(1->4)-alpha-D-Glucosyl](n-1)-alpha-D-glucopyranoside <=> alpha,alpha-Trehalose. Reaction R11256.

Further reactions
- (S)-3-Hydroxy-3-methylglutaryl-CoA <=> (R)-Mevalonate. (R)-Mevalonate + CoA + 2 NAD+ <=> (S)-3-Hydroxy-3-methylglutaryl-CoA + 2 NADH + 2 H+ (R02081, EC 1.1.1.88). Catalysed by hydroxymethylglutaryl-CoA reductase: P3T75_05195.
- Porphobilinogen <=> Hydroxymethylbilane. 4 Porphobilinogen + H2O <=> Hydroxymethylbilane + 4 Ammonia (R00084, EC 2.5.1.61). Catalysed by hydroxymethylbilane synthase: hemC (P3T75_10805).
- Hydroxymethylbilane <=> Uroporphyrinogen III. Hydroxymethylbilane <=> Uroporphyrinogen III + H2O (R03165, EC 4.2.1.75). Catalysed by uroporphyrinogen-III synthase: P3T75_10425; uroporphyrinogen III methyltransferase / synthase: cobA (P3T75_10810).
- Coproporphyrinogen III <=> Protoporphyrinogen IX. Coproporphyrinogen III + 2 S-Adenosyl-L-methionine <=> Protoporphyrinogen IX + 2 CO2 + 2 L-Methionine + 2 5'-Deoxyadenosine (R06895, EC 1.3.98.3). Catalysed by oxygen-independent coproporphyrinogen III oxidase: hemW (P3T75_06305).
- Protoporphyrinogen IX <=> Protoporphyrin. Protoporphyrinogen IX + 3 Quinone <=> Protoporphyrin + 3 Hydroquinone (R09489, EC 1.3.5.3). Catalysed by menaquinone-dependent protoporphyrinogen oxidase: P3T75_10485.
- 2-Phosphoglycolate <=> Glycolate. 2-Phosphoglycolate + H2O <=> Glycolate + Orthophosphate (R01334, EC 3.1.3.18). Catalysed by phosphoglycolate phosphatase: P3T75_02610.
- Glycine <=> L-Serine. 5,10-Methylenetetrahydrofolate + Glycine + H2O <=> Tetrahydrofolate + L-Serine (R00945, EC 2.1.2.1). Catalysed by glycine hydroxymethyltransferase: P3T75_11080.
- Glycine <=> Ammonia. Glycine + Tetrahydrofolate + NAD+ <=> 5,10-Methylenetetrahydrofolate + Ammonia + CO2 + NADH + H+ (R01221, EC 1.4.1.27). Catalysed by dihydrolipoyl dehydrogenase: lpdA (P3T75_05825); glycine cleavage system H protein: P3T75_10830.
- 5-Amino-6-(5'-phospho-D-ribitylamino)uracil <=> 5-Amino-6-(1-D-ribitylamino)uracil. 5-Amino-6-(5'-phospho-D-ribitylamino)uracil + H2O <=> 5-Amino-6-(1-D-ribitylamino)uracil + Orthophosphate (R07280, EC 3.1.3.104). Catalysed by 5-amino-6-(5-phospho-D-ribitylamino)uracil phosphatase: P3T75_05035.
- Riboflavin <=> FMN. ATP + Riboflavin <=> ADP + FMN (R00549, EC 2.7.1.26). Catalysed by riboflavin kinase / FMN adenylyltransferase: ribF (P3T75_07425).
- FMN <=> FAD. ATP + FMN <=> Diphosphate + FAD (R00161, EC 2.7.7.2). Catalysed by riboflavin kinase / FMN adenylyltransferase: ribF.
- 1,4-Dihydroxy-2-naphthoate + all-trans-Polyprenyl diphosphate <=> Demethylmenaquinol. all-trans-Polyprenyl diphosphate + 1,4-Dihydroxy-2-naphthoate <=> Demethylmenaquinol + Diphosphate + CO2 (R10757, EC 2.5.1.74). Catalysed by 1,4-dihydroxy-2-naphthoate polyprenyltransferase: menA (P3T75_00490).
- D-Fructose 6-phosphate <=> D-Mannose 6-phosphate. D-Mannose 6-phosphate <=> D-Fructose 6-phosphate (R00772, EC 5.3.1.8). Catalysed by mannose-6-phosphate isomerase: manA (P3T75_11185).
- 4-(Cytidine 5'-diphospho)-2-C-methyl-D-erythritol <=> 2-Phospho-4-(cytidine 5'-diphospho)-2-C-methyl-D-erythritol. 4-(Cytidine 5'-diphospho)-2-C-methyl-D-erythritol + ATP <=> 2-Phospho-4-(cytidine 5'-diphospho)-2-C-methyl-D-erythritol + ADP (R05634, EC 2.7.1.148). Catalysed by 4-diphosphocytidyl-2-C-methyl-D-erythritol kinase: ispE (P3T75_12590).
- 2-Phospho-4-(cytidine 5'-diphospho)-2-C-methyl-D-erythritol <=> 2-C-Methyl-D-erythritol 2,4-cyclodiphosphate. 2-Phospho-4-(cytidine 5'-diphospho)-2-C-methyl-D-erythritol <=> 2-C-Methyl-D-erythritol 2,4-cyclodiphosphate + CMP (R05637, EC 4.6.1.12). Catalysed by 2-C-methyl-D-erythritol 2,4-cyclodiphosphate synthase: ispF (P3T75_12950).
- Uroporphyrinogen III <=> Precorrin 2. 2 S-Adenosyl-L-methionine + Uroporphyrinogen III <=> 2 S-Adenosyl-L-homocysteine + Precorrin 2 (R03194, EC 2.1.1.107). Catalysed by uroporphyrinogen III methyltransferase / synthase: cobA.
- Precorrin 2 <=> Sirohydrochlorin. Precorrin 2 + NAD+ <=> Sirohydrochlorin + NADH + H+ (R03947, EC 1.3.1.76). Catalysed by precorrin-2 dehydrogenase: P3T75_10440.
- Anthraniloyl-CoA <=> 2-Methylquinolin-4-ol. Anthraniloyl-CoA + 2 Malonyl-CoA <=> 2-Methylquinolin-4-ol + 3 CO2 + 3 CoA (R12049, EC 2.3.1.-). Catalysed by acyl carrier protein: P3T75_07680.
- Indoleglycerol phosphate <=> Indole. Indoleglycerol phosphate <=> Indole + D-Glyceraldehyde 3-phosphate (R02340, EC 4.2.1.20). Catalysed by tryptophan synthase alpha chain: trpA (P3T75_08080); tryptophan synthase beta chain: trpB (P3T75_08085).
- L-Methionine <=> S-Adenosyl-L-methionine. Orthophosphate + Diphosphate + S-Adenosyl-L-methionine <=> ATP + L-Methionine + H2O (R00177, EC 2.5.1.6). Catalysed by S-adenosylmethionine synthetase: metK (P3T75_12070).
- Acetyl-CoA + Oxaloacetate <=> Citrate. Citrate + CoA <=> Acetyl-CoA + H2O + Oxaloacetate (R00351, EC 2.3.3.1). Catalysed by citrate synthase: P3T75_08810.
- Citrate <=> cis-Aconitate. Citrate <=> cis-Aconitate + H2O (R01325, EC 4.2.1.3). Catalysed by aconitate hydratase: acnA (P3T75_08815).
- cis-Aconitate <=> Isocitrate. Isocitrate <=> cis-Aconitate + H2O (R01900, EC 4.2.1.3). Catalysed by aconitate hydratase: acnA.
- Indoleglycerol phosphate <=> L-Tryptophan. L-Serine + Indoleglycerol phosphate <=> L-Tryptophan + D-Glyceraldehyde 3-phosphate + H2O (R02722, EC 4.2.1.20). Catalysed by tryptophan synthase alpha chain: trpA; tryptophan synthase beta chain: trpB.
- L-Aspartate <=> beta-Alanine. L-Aspartate <=> beta-Alanine + CO2 (R00489, EC 4.1.1.15). Catalysed by glutamate decarboxylase: P3T75_11605.
- Prephenate <=> Phenylpyruvate. Prephenate <=> Phenylpyruvate + H2O + CO2 (R01373, EC 4.2.1.51). Catalysed by prephenate dehydratase: pheA (P3T75_06900).
- Phenylpyruvate <=> L-Phenylalanine. L-Phenylalanine + 2-Oxoglutarate <=> Phenylpyruvate + L-Glutamate (R00694, EC 2.6.1.9). Catalysed by histidinol-phosphate aminotransferase: hisC.
- L-Arogenate <=> L-Phenylalanine. L-Arogenate <=> L-Phenylalanine + H2O + CO2 (R00691, EC 4.2.1.51). Catalysed by prephenate dehydratase: pheA.
- L-Glutamate + L-Cysteine => gamma-L-Glutamyl-L-cysteine. ATP + L-Glutamate + L-Cysteine <=> ADP + Orthophosphate + gamma-L-Glutamyl-L-cysteine (R00894, EC 6.3.2.2). Catalysed by glutamate---cysteine ligase: gshAB (P3T75_01770).
- trans,trans-Farnesyl diphosphate <=> di-trans,poly-cis-Undecaprenyl diphosphate. trans,trans-Farnesyl diphosphate + 8 Isopentenyl diphosphate <=> di-trans,poly-cis-Undecaprenyl diphosphate + 8 Diphosphate (R06447, EC 2.5.1.31). Catalysed by undecaprenyl diphosphate synthase: P3T75_07835.
- Acyl-carrier protein + Malonyl-CoA <=> Malonyl-[acyl-carrier protein]. Malonyl-CoA + Acyl-carrier protein <=> CoA + Malonyl-[acyl-carrier protein] (R01626, EC 2.3.1.39). Catalysed by [acyl-carrier-protein] S-malonyltransferase: fabD (P3T75_07675).
- Acetyl-CoA <=> Malonyl-CoA. ATP + Acetyl-CoA + HCO3- <=> ADP + Orthophosphate + Malonyl-CoA (R00742, EC 6.4.1.2). Catalysed by acetyl-CoA carboxylase, biotin carboxylase subunit: P3T75_07650; acetyl-CoA carboxylase carboxyl transferase subunit alpha: P3T75_07640; acetyl-CoA carboxylase carboxyl transferase subunit beta: accD (P3T75_07645); acetyl-CoA carboxylase biotin carboxyl carrier protein: accB (P3T75_07660).
- Acetaldehyde <=> Acetate. Acetaldehyde + NAD+ + H2O <=> Acetate + NADH + H+ (R00710, EC 1.2.1.3). Catalysed by aldehyde dehydrogenase (NAD+): P3T75_01045.
- cis-beta-D-Glucosyl-2-hydroxycinnamate <=> cis-2-Hydroxycinnamate. cis-beta-D-Glucosyl-2-hydroxycinnamate + H2O <=> cis-2-Hydroxycinnamate + D-Glucose (R04998, EC 3.2.1.21). Catalysed by beta-glucosidase: P3T75_09745, bglX (P3T75_13295).
- Malonyl-CoA <=> Dodecanoyl-[acyl-carrier protein]. Malonyl-CoA + Acetyl-CoA <=> Dodecanoyl-[acyl-carrier protein] (R11671). Catalysed by 3-oxoacyl-[acyl-carrier protein] reductase: fabG (P3T75_07670), P3T75_12320, P3T75_12870; enoyl-[acyl-carrier protein] reductase I: fabI (P3T75_06240); [acyl-carrier-protein] S-malonyltransferase: fabD.
- Oxaloacetate <=> Phosphoenolpyruvate. ATP + Oxaloacetate <=> ADP + Phosphoenolpyruvate + CO2 (R00341, EC 4.1.1.49). Catalysed by phosphoenolpyruvate carboxykinase (ATP): P3T75_11610.
- Phosphoenolpyruvate + Glycerone <=> Pyruvate + Glycerone phosphate (R01012, EC 2.7.1.121). Catalysed by phosphoenolpyruvate---glycerone phosphotransferase subunit DhaK: dhaK (P3T75_02395).
